One subsystem of AGORA2 Escherichia coli KTE126, a genome-scale metabolic model of Escherichia coli KTE126, version 2.01: 3 reactions and 2 genes.

1. 3-oxoadipyl-CoA thiolase, EC 2.3.1.174
   Coenzyme A + 3-Oxoadipyl-CoA → Acetyl-CoA + Succinyl-CoA  (cytosol)

2. 1,2-dihydrodihydroxybenzoate dehydrogenase, EC 1.3.1.25
   cis-1,2-dihydroxycyclohexa-3,5-diene-1-carboxylate + Nicotinamide adenine dinucleotide → Catechol + Carbon dioxide + proton + Nicotinamide adenine dinucleotide - reduced  (cytosol)
   Genes: WP_000347657.1

3. benzoylformate carboxy-lyase
   Benzoylformate + proton ⇌ Benzaldehyde + Carbon dioxide  (cytosol)
   Genes: A1YC_RS0124415

Genes: WP_000347657.1, A1YC_RS0124415

Subsystem: Benzoate degradation